Organism: Escherichia coli (strain ATCC 55124 / KO11)
Category: Metabolite Pathway / Metabolic
Propagated by homology from SMP0001000

Description
Histidine biosynthesis starts with a product of PRPP biosynthesis pathway, phosphoribosyl pyrophosphate which interacts with a hydrogen ion through an ATP phosphoribosyltransferase resulting in an pyrophosphate and a phosphoribosyl-ATP. The phosphoribosyl-ATP interacts with water through a phosphoribosyl-AMP cyclohydrolase / phosphoribosyl-ATP pyrophosphatase resulting in the release of pyrophosphate, hydrogen ion and a phosphoribosyl-AMP. The same enzyme proceeds to interact with phosphoribosyl-AMP and water resulting in a 1-(5'-Phosphoribosyl)-5-amino-4-imidazolecarboxamide. The product is then isomerized by a N-(5'-phospho-L-ribosyl-formimino)-5-amino-1-(5'-phosphoribosyl)-4-imidazolecarboxamide isomerase resulting in a PhosphoribosylformiminoAICAR-phosphate, which reacts with L-glutamine through an imidazole glycerol phosphate synthase resulting in a L-glutamic acid, hydrogen ion, 5-aminoimidazole-4-carboxamide and a D-erythro-imidazole-glycerol-phosphate. D-erythro-imidazole-glycerol-phosphate reacts with a imidazoleglycerol-phosphate dehydratase / histidinol-phosphatase, dehydrating the compound and resulting in a imidazole acetol-phosphate. Next, imidazole acetol-phosphate reacts with L-glutamic acid through a histidinol-phosphate aminotransferase, releasing oxoglutaric acid and L-histidinol-phosphate. The latter compound interacts with water and a imidazoleglycerol-phosphate dehydratase / histidinol-phosphatase resulting in L-histidinol and phosphate. L-histidinol interacts with a NAD-driven histidinol dehydrogenase resulting in a Histidinal. Histidinal in turn reacts with water in a NAD driven histidinal dehydrogenase resulting in L-Histidine. L-Histidine then represses ATP phosphoribosyltransferase, regulation its own biosynthesis.

Pathway: Secondary Metabolites: Histidine Biosynthesis (SMP0451662)